Model Exported from COBRA Toolbox (hongzhonglu/yeast_GEM_multi_omics_analysis): Fatty acid ester pathway
Organism: Saccharomyces cerevisiae S288C
16 reactions and 20 genes.

1. pyruvate decarboxylase (aldedyde-forming) (r_4651)
   2-oxobutanoate + H+ → CO2 + propanal  (cytoplasm)
   Genes: PDC6 or PDC1 or PDC5
   Note: added for FA ester pathways (PR #190)

2. aldehyde dehydrogenase (1-propanol, NAD) (r_4652)
   H+ + NADH + propanal → NAD + propanol  (cytoplasm)
   Genes: ADH5 or SFA1 or ADH1
   Note: added for FA ester pathways (PR #190)

3. aldehyde dehydrogenase (1-propanol, NADP) (r_4654)
   H+ + NADPH + propanal → NADP(+) + propanol  (cytoplasm)
   Genes: ADH7 or YPR1 or ADH6
   Note: added for FA ester pathways (PR #190)

4. aldehyde dehydrogenase (r_4678)
   H2O + NAD + propanal ⇌ H+ + NADH + propionate  (cytoplasm)
   Genes: ALD2 or ALD3 or ALD4
   Note: added for FA ester pathways (PR #190)

5. aldehyde dehydrogenase (1-propanol, NAD) (r_4653)
   H+ + NADH + propanal → NAD + propanol  (cytoplasm)
   Genes: ADH4 or ADH3
   Note: added for FA ester pathways (PR #190)

6. 2-oxo acid decarboxylase (r_4660)
   4-methylthio-2-oxobutanoate + H+ ⇌ CO2 + methional  (cytoplasm)
   Genes: ARO9
   Note: added for FA ester pathways (PR #190)

7. aldehyde dehydrogenase (methionol, NAD) (r_4661)
   H+ + NADH + methional → NAD + methionol  (cytoplasm)
   Genes: ADH5 or SFA1 or ADH1
   Note: added for FA ester pathways (PR #190)

8. aldehyde dehydrogenase (methionol, NADP) (r_4663)
   H+ + NADPH + methional → NADP(+) + methionol  (cytoplasm)
   Genes: ADH7 or YPR1 or ADH6
   Note: added for FA ester pathways (PR #190)

9. aldehyde dehydrogenase (methionol, NAD) (r_4662)
   H+ + NADH + methional → NAD + methionol  (cytoplasm)
   Genes: ADH4 or ADH3
   Note: added for FA ester pathways (PR #190)

10. pyruvate decarboxylase (hydroxy-phenyl) (r_4669)
   3-(4-hydroxyphenyl)pyruvate + H+ → CO2 + (4-hydroxyphenyl)acetaldehyde  (cytoplasm)
   Genes: PDC6 or PDC1 or PDC5
   Note: added for FA ester pathways (PR #190)

11. aldehyde dehydrogenase (tyrosol, NAD) (r_4670)
   H+ + NADH + (4-hydroxyphenyl)acetaldehyde → NAD + tyrosol  (cytoplasm)
   Genes: ADH5 or SFA1 or ADH1
   Note: added for FA ester pathways (PR #190)

12. aldehyde dehydrogenase (tyrosol, NADP) (r_4672)
   H+ + NADPH + (4-hydroxyphenyl)acetaldehyde → NADP(+) + tyrosol  (cytoplasm)
   Genes: ADH7 or YPR1 or ADH6
   Note: added for FA ester pathways (PR #190)

13. aldehyde dehydrogenase (tyrosol, NAD) (r_4671)
   H+ + NADH + (4-hydroxyphenyl)acetaldehyde → NAD + tyrosol  (cytoplasm)
   Genes: ADH4 or ADH3
   Note: added for FA ester pathways (PR #190)

14. short-chain-fatty-acid-CoA ligase (propionate) (r_4679)
   ATP + CoA + propionate ⇌ AMP + diphosphate + propionyl-CoA  (cytoplasm)
   Genes: FAA1 or FAA2 or FAA3 or FAA4
   Note: added for FA ester pathways (PR #190)

15. isobutyraldehyde dehydrogenase, c (r_4718)
   H2O + isobutyraldehyde + NAD ⇌ 2 H+ + NADH + isobutyrate  (cytoplasm)
   Genes: ALD4 or ALD6
   Note: Volatile esters and polyphosphate curation (PR #337)

16. 2-methylbutanal dehydrogenase, c (r_4719)
   2-methylbutanal + H2O + NAD ⇌ 2 H+ + NADH + 2-methylbutyrate  (cytoplasm)
   Genes: ALD4 or ALD6
   Note: Volatile esters and polyphosphate curation (PR #337)